KBase model GCF_000019945.1: Valine, leucine and isoleucine biosynthesis
Organism: Methylorubrum populi BJ001
9 reactions and 7 genes.
The model file names no subsystems; reactions are grouped by the subsystem or pathway that their identifiers have in BiGG, VMH, KEGG or MetaCyc, so a group may be only a fragment of its pathway.

1. (S)-2-Aceto-2-hydroxybutanoate:NADP+ oxidoreductase (isomerizing) (rxn03436_c0), EC 1.1.1.86, 5.4.99.3
   2-Aceto-2-hydroxybutanoate <-> (R)-3-Hydroxy-3-methyl-2-oxopentanoate  (cytosol)
   Genes: ilvC

2. (R)-2,3-Dihydroxy-3-methylpentanoate:NADP+ oxidoreductase (isomerizing) (rxn03435_c0), EC 1.1.1.86
   NADP + 2,3-Dihydroxy-3-methylvalerate <-> NADPH + H+ + (R)-3-Hydroxy-3-methyl-2-oxopentanoate  (cytosol)
   Genes: ilvC

3. L-Valine:pyruvate aminotransferase (rxn00904_c0), EC 2.6.1.66
   Pyruvate + L-Valine <-> L-Alanine + 3-Methyl-2-oxobutanoate  (cytosol)
   Genes: MPOP_RS19555

4. acetyl-CoA:3-methyl-2-oxobutanoate C-acetyltransferase (thioester-hydrolysing, carboxymethyl-forming) (rxn00902_c0), EC 2.3.3.13, 4.1.3.12
   H2O + Acetyl-CoA + 3-Methyl-2-oxobutanoate -> CoA + H+ + 2-Isopropylmalate  (cytosol)
   Genes: MPOP_RS13920

5. 2-Isopropylmalate hydro-lyase (rxn02789_c0), EC 4.2.1.33
   2-Isopropylmalate <-> H2O + 2-Isopropylmaleate  (cytosol)
   Genes: leuD or leuC or (leuC and leuD)

6. 3-Isopropylmalate hydro-lyase (rxn02811_c0), EC 4.2.1.33
   3-Isopropylmalate <-> H2O + 2-Isopropylmaleate  (cytosol)
   Genes: leuD or leuC or (leuD and leuC)

7. 3-Isopropylmalate:NAD+ oxidoreductase (rxn03062_c0), EC 1.1.1.85
   NAD + 3-Isopropylmalate <-> NADH + H+ + 2-isopropyl-3-oxosuccinate  (cytosol)
   Genes: leuB

8. (R)-2,3-Dihydroxy-3-methylpentanoate hydro-lyase (rxn03437_c0), EC 4.2.1.9
   2,3-Dihydroxy-3-methylvalerate -> H2O + 3MOP  (cytosol)
   Genes: ilvD and ilvD

9. (R)-2,3-Dihydroxy-3-methylbutanoate:NADP+ oxidoreductase (isomerizing) (rxn03068_c0), EC 1.1.1.86
   NADP + 2,3-Dihydroxy-isovalerate <-> NADPH + H+ + 2-Oxo-3-hydroxyisovalerate  (cytosol)
   Genes: ilvC

Genes: MPOP_RS13920, ilvC, MPOP_RS19555, leuD, leuC, leuB, ilvD